Nucleotide Metabolism in an organism or community that the file does not name
Subsystem of Cola_base (Unsaif/metabolic_modelling_advancements), a genome-scale metabolic model of an organism or community that the file does not name. It holds 4 reactions and 5 genes.
The model file names no subsystems; reactions are grouped by the subsystem or pathway that their identifiers have in BiGG, VMH, KEGG or MetaCyc, so a group may be only a fragment of its pathway.

- AMP + Inorganic triphosphate ⇌ ADP + Diphosphate in the cytosol. Adenylate kinase (Inorganic triphosphate) (EC 2.7.4.3), encoded by WP_015264437.1.
- CMP + H+ + H2O → Ammonium + UMP in the cytosol. CMP deaminase (EC 3.5.4.12), encoded by WP_015264272.1 or WP_041739880.1.
- ATP + Ammonium + UTP → ADP + CTP + 2 H+ + Phosphate in the cytosol. CTP synthase  NH3 (EC 6.3.4.2), encoded by WP_015266204.1.
- H+ + H2O + 5-Methylcytosine ⇌ Ammonium + Thymine in the cytosol. 5-Methylcytosine aminohydrolase (EC 3.5.4.1), encoded by WP_015265420.1.